Styrene degradation - Saccharolobus islandicus L.D.8.5
KEGG pathway sii00643
Organism: Saccharolobus islandicus L.D.8.5 (Prokaryotes > Archaea > Thermoproteota > Saccharolobus)
Genes are placed on KEGG's reference pathway by orthology. The organism may not use every step.
Only part of this genome's gene assignments is listed here.
Class: Metabolism > Xenobiotics biodegradation and metabolism

## Reactions
Homogentisate => 4-Maleylacetoacetate. Homogentisate + Oxygen <=> 4-Maleylacetoacetate (R02519, EC 1.13.11.5). Catalysed by homogentisate 1,2-dioxygenase: LD85_0966.
Acrylic acid => Propenoyl-CoA. Acetyl-CoA + Acrylic acid <=> Acetate + Propenoyl-CoA (R05509, EC 2.8.3.12). Catalysed by glutaconate CoA-transferase, subunit A: LD85_1258; glutaconate CoA-transferase, subunit B: LD85_1257.
Acrylamide => Acrylic acid. Acrylic acid + Ammonia <=> Acrylamide + H2O (R05551, EC 3.5.1.4). Catalysed by amidase: LD85_0360.
2-Phenylacetamide => Phenylacetic acid. 2-Phenylacetamide + H2O <=> Phenylacetic acid + Ammonia (R02540, EC 3.5.1.4). Catalysed by amidase: LD85_0360.
